Glycerolipid metabolism in Escherichia coli UMN026
Subsystem of KBase model GCF_000026325.1, a genome-scale metabolic model of Escherichia coli UMN026. It holds 3 reactions and 8 genes.
The model file names no subsystems; reactions are grouped by the subsystem or pathway that their identifiers have in BiGG, VMH, KEGG or MetaCyc, so a group may be only a fragment of its pathway.

1. glycerol:NAD+ 2-oxidoreductase (rxn00762_c0), EC 1.1.1.6
   NAD + Glycerol ⇌ NADH + H+ + Glycerone  (cytosol)
   Genes: ECUMN_4477 and ECUMN_0694

2. ATP:glycerol 3-phosphotransferase (rxn00615_c0), EC 2.7.1.30
   ATP + Glycerol ⇌ ADP + H+ + Glycerol-3-phosphate  (cytosol)
   Genes: ECUMN_4454

3. Glycerol:NAD+ oxidoreductase (rxn00763_c0), EC 1.1.1.-, 1.1.1.1, 1.1.1.21
   NAD + Glycerol ⇌ NADH + H+ + D-Glyceraldehyde  (cytosol)
   Genes: ECUMN_4801 and ECUMN_1538 and ECUMN_4104 and ECUMN_1733 and ECUMN_0368